Cardiolipin Biosynthesis CL(i-14:0/18:2(9Z,11Z)/19:0/i-21:0) (SMP0242262, PW244014)

Organism: Homo sapiens
Category: Metabolite Pathway / Metabolic

Description:
Cardiolipin (CL) is an important component of the inner mitochondrial membrane where it constitutes about 20% of the total lipid composition. It is essential for the optimal function of numerous enzymes that are involved in mitochondrial energy metabolism (Wikipedia). Cardiolipin biosynthesis occurs mainly in the mitochondria, but there also exists an alternative synthesis route for CDP-diacylglycerol that takes place in the endoplasmic reticulum. This second route may supplement this pathway. All membrane-localized enzymes are coloured dark green in the image. First, dihydroxyacetone phosphate (or glycerone phosphate) from glycolysis is used by the cytosolic enzyme glycerol-3-phosphate dehydrogenase [NAD(+)] to synthesize sn-glycerol 3-phosphate. Second, the mitochondrial outer membrane enzyme glycerol-3-phosphate acyltransferase esterifies an acyl-group to the sn-1 position of sn-glycerol 3-phosphate to form 1-acyl-sn-glycerol 3-phosphate (lysophosphatidic acid or LPA). Third, the enzyme 1-acyl-sn-glycerol-3-phosphate acyltransferase converts LPA into phosphatidic acid (PA or 1,2-diacyl-sn-glycerol 3-phosphate) by esterifying an acyl-group to the sn-2 position of the glycerol backbone. PA is then transferred to the inner mitochondrial membrane to continue cardiolipin synthesis. Fourth, magnesium-dependent phosphatidate cytidylyltransferase catalyzes the conversion of PA into CDP-diacylglycerol. Fifth, CDP-diacylglycerol--glycerol-3-phosphate 3-phosphatidyltransferase synthesizes phosphatidylglycerophosphate (PGP). Sixth, phosphatidylglycerophosphatase and protein-tyrosine phosphatase dephosphorylates PGP to form phosphatidylglycerol (PG). Last, cardiolipin synthase catalyzes the synthesis of cardiolipin by transferring a phosphatidyl group from a second CDP-diacylglycerol to PG. It requires a divalent metal cation cofactor.

Proteins:
Glycerol-3-phosphate dehydrogenase [NAD(+)], cytoplasmic (GPD1, P21695); 1-Acyl-sn-glycerol-3-phosphate acyltransferase epsilon (AGPAT5, Q9NUQ2); Phosphatidate cytidylyltransferase 2 (CDS2, O95674); CDP-diacylglycerol--glycerol-3-phosphate 3-phosphatidyltransferase, mitochondrial (PGS1, Q32NB8); Phosphatidylglycerophosphatase and protein-tyrosine phosphatase 1 (PTPMT1, Q8WUK0); Cardiolipin synthase (CRLS1, Q9UJA2); Glycerol-3-phosphate acyltransferase

Genes in the diagram:
GPAM

Metabolites:
(9Z,11Z)-Octadecadienoyl-CoA; CDP-DG(i-14:0/18:2(9Z,11Z)); Coenzyme A; Cytidine monophosphate; Cytidine triphosphate; Dihydroxyacetone phosphate; Glycerol 3-phosphate; Hydrogen Ion; Isotetradecanoyl-CoA; LysoPA(i-14:0/0:0); NAD; NADH; PG(16:0/16:0); Phosphate; Pyrophosphate; Water

Reactions among these elements:
1. Dihydroxyacetone phosphate + NADH => Glycerol 3-phosphate + NAD; catalyst: Glycerol-3-phosphate dehydrogenase [NAD(+)], cytoplasmic (GPD1)
2. Isotetradecanoyl-CoA + Glycerol 3-phosphate => Coenzyme A + LysoPA(i-14:0/0:0); catalyst: Glycerol-3-phosphate acyltransferase (GPAM)

References:
PMID 16678169, PMID 21173190, PMID 22409430, PMID 18238778, PMID 16460752, PMID 24549054, PMID 7772607, PMID 14702039, PMID 17974005